One subsystem of Stanieria-Cyanosphaera (paromita98/RECONSTRUCTION-OF-GENOME-SCALE-METABOLIC-MODEL), a genome-scale metabolic model of Stanieria cyanosphaera: 5 reactions and 1 gene.

- Phosphoenolpyruvate <-> 3-Phosphonopyruvate in the cytosol. Phosphoenolpyruvate 2,3-phosphonomutase (EC 5.4.2.9), no gene assigned. KEGG R00661; MetaNetX MNXR106631.
- 2 H+ + 3-Phosphonopyruvate -> CO2 + Phosphonoacetaldehyde in the cytosol. 3-phosphonopyruvate carboxy-lyase (EC 4.1.1.82), no gene assigned. KEGG R04053; MetaNetX MNXR108622.
- H+ + Carboxyphosphonoenolpyruvate <-> CO2 + (Hydroxyphosphinyl)pyruvate in the cytosol. 1-Carboxyvinyl carboxyphosphonate phosphorylmutase (decarboxylating) (EC 2.7.8.23), encoded by NC_019748_1_1158599_1159453. KEGG R05165; MetaNetX MNXR109366.
- Carboxyphosphonopyruvate <-> 2 H+ + CO2 + (Hydroxyphosphinyl)pyruvate in the cytosol. carboxyphosphonopyruvate carboxy-lyase (EC 2.7.8.23), encoded by NC_019748_1_1158599_1159453. KEGG R08869; MetaNetX MNXR112361.
- 3 H+ + Carboxyphosphonoenolpyruvate <-> Carboxyphosphonopyruvate in the cytosol. 1-carboxyvinyl carboxyphosphonate phosphorylmutase (EC 2.7.8.23), encoded by NC_019748_1_1158599_1159453. KEGG R08868; MetaNetX MNXR112360.

Subsystem: phosphinothricin tripeptide biosynthesis